Cardiolipin Biosynthesis CL(20:5(5Z,8Z,11Z,14Z,17Z)/14:0/20:5(5Z,8Z,11Z,14Z,17Z)/18:2(9Z,12Z)) (SMP0673062)

Organism: Rattus norvegicus
Category: Metabolite Pathway / Metabolic

Description
Cardiolipin (CL) is an important component of the inner mitochondrial membrane where it constitutes about 20% of the total lipid composition. It is essential for the optimal function of numerous enzymes that are involved in mitochondrial energy metabolism (Wikipedia). Cardiolipin biosynthesis occurs mainly in the mitochondria, but there also exists an alternative synthesis route for CDP-diacylglycerol that takes place in the endoplasmic reticulum. This second route may supplement this pathway. All membrane-localized enzymes are coloured dark green in the image. First, dihydroxyacetone phosphate (or glycerone phosphate) from glycolysis is used by the cytosolic enzyme glycerol-3-phosphate dehydrogenase [NAD(+)] to synthesize sn-glycerol 3-phosphate. Second, the mitochondrial outer membrane enzyme glycerol-3-phosphate acyltransferase esterifies an acyl-group to the sn-1 position of sn-glycerol 3-phosphate to form 1-acyl-sn-glycerol 3-phosphate (lysophosphatidic acid or LPA). Third, the enzyme 1-acyl-sn-glycerol-3-phosphate acyltransferase converts LPA into phosphatidic acid (PA or 1,2-diacyl-sn-glycerol 3-phosphate) by esterifying an acyl-group to the sn-2 position of the glycerol backbone. PA is then transferred to the inner mitochondrial membrane to continue cardiolipin synthesis. Fourth, magnesium-dependent phosphatidate cytidylyltransferase catalyzes the conversion of PA into CDP-diacylglycerol. Fifth, CDP-diacylglycerol--glycerol-3-phosphate 3-phosphatidyltransferase synthesizes phosphatidylglycerophosphate (PGP). Sixth, phosphatidylglycerophosphatase and protein-tyrosine phosphatase dephosphorylates PGP to form phosphatidylglycerol (PG). Last, cardiolipin synthase catalyzes the synthesis of cardiolipin by transferring a phosphatidyl group from a second CDP-diacylglycerol to PG. It requires a divalent metal cation cofactor.

References
PMID 15057822, PMID 22673903, PMID 15489334, PMID 15632090